BiGGr 562_46200: Pentose phosphate pathway
Organism: Escherichia coli (genome 562.46200)
12 reactions and 13 genes.
The model file names no subsystems; reactions are grouped by the subsystem or pathway that their identifiers have in BiGG, VMH, KEGG or MetaCyc, so a group may be only a fragment of its pathway.

reaction | equation | compartment | EC | gene rule | PMID
glucose 6-phosphate dehydrogenase | D-glucopyranose 6-phosphate(2-) + NADP(3-) <-> 6-O-phosphonato-D-glucono-1,5-lactone(2-) + hydron + NADPH(4-) | cytosol | 1.1.1.363, 1.1.1.49 | AFEMPKIA_01930 | -
6-phosphogluconolactonase | 6-O-phosphonato-D-glucono-1,5-lactone(2-) + H2O -> 6-phosphonatooxy-D-gluconate + hydron | cytosol | 3.1.1.31 | AFEMPKIA_02941 | -
6-phosphogluconate dehydratase | 6-phosphonatooxy-D-gluconate -> 2-dehydro-3-deoxy-6-phosphonato-D-gluconate(3-) + H2O | cytosol | 4.2.1.12 | AFEMPKIA_01931 | -
2-dehydro-3-deoxy-phosphogluconate aldolase | 2-dehydro-3-deoxy-6-phosphonato-D-gluconate(3-) -> glyceraldehyde 3-phosphate(2-) + pyruvate | cytosol | 4.1.2.14, 4.1.2.55 | AFEMPKIA_01932 | -
transaldolase | glyceraldehyde 3-phosphate(2-) + sedoheptulose 7-phosphate(2-) <-> D-erythrose 4-phosphate(2-) + beta-D-fructofuranose 6-phosphate(2-) | cytosol | 2.2.1.2 | AFEMPKIA_03737 or AFEMPKIA_01328 | -
Sedoheptulose 1,7-bisphosphate D-glyceraldehyde-3-phosphate-lyase | sedoheptulose 1,7-bisphosphate(4-) <-> glycerone phosphate(2-) + D-erythrose 4-phosphate(2-) | cytosol | 4.1.2, 4.1.2.13 | AFEMPKIA_00835 | -
transketolase | D-erythrose 4-phosphate(2-) + D-xylulose 5-phosphate(2-) <-> beta-D-fructofuranose 6-phosphate(2-) + glyceraldehyde 3-phosphate(2-) | cytosol | 2.2.1.1 | AFEMPKIA_00821 or AFEMPKIA_01327 | -
transketolase | D-ribofuranose 5-phosphate(2-) + D-xylulose 5-phosphate(2-) <-> glyceraldehyde 3-phosphate(2-) + sedoheptulose 7-phosphate(2-) | cytosol | 2.2.1.1 | AFEMPKIA_00821 or AFEMPKIA_01327 | -
phosphofructokinase (s7p) | ATP(4-) + sedoheptulose 7-phosphate(2-) -> ADP(3-) + hydron + sedoheptulose 1,7-bisphosphate(4-) | cytosol | 2.7.1, 2.7.1.11 | AFEMPKIA_04258 | -
phosphogluconate dehydrogenase | 6-phosphonatooxy-D-gluconate + NADP(3-) -> CO2 + NADPH(4-) + D-ribulose 5-phosphate(2-) | cytosol | 1.1.1.351, 1.1.1.44 | AFEMPKIA_01746 | -
ribulose 5-phosphate 3-epimerase | D-ribulose 5-phosphate(2-) <-> D-xylulose 5-phosphate(2-) | cytosol | 5.1.3.1 | AFEMPKIA_00367 | -
ribose-5-phosphate isomerase | D-ribofuranose 5-phosphate(2-) <-> D-ribulose 5-phosphate(2-) | cytosol | 5.3.1.6 | AFEMPKIA_00846 | -